Gut microbiome atlas model msp_0209: Exchange and demand reactions
Organism: Enterobacter roggenkampii (metagenomic species pangenome msp_0209)
139 reactions.

Boundary reactions, boundary, both ways: Cl-; Cu2+; Mg; Ca2+; H2O; H2; Fe2+; fe3; L-Alanine; L-Arginine; L-Asparagine; L-Aspartate; L-Cysteine; L-Glutamate; L-Glutamine; L-Histidine; L-Isoleucine; L-Leucine; L-Lysine; L-Methionine; L-Phenylalanine; L-Threonine; L-Tryptophan; L-Tyrosine; L-Valine; Glycine; L-Proline; Mn2+; Co2+; Folate; H+; Zn2+; L-Serine.
Boundary reactions, boundary, enters the system: Sulfate; Phosphate; D-Glucose; Adenosine; AMP; Deoxyadenosine; Deoxycytidine; D-Ribose; Heme; HYXN; Inosine; LACT; L-Arabinose; Maltose; Niacin; Pyridoxal; Riboflavin; Sucrose; Thyminose; Uracil; Uridine; D-Arabinose; PAN; D-Fructose; D-Mannose; beta D-Galactose; Starch; Melibiose.
Boundary reactions, boundary, closed by default: NH3; Nitrite; O2; Amylotriose; BIOT; Cytidine; Cytosine; D-Alanine; Deoxyguanosine; Deoxyinosine; Deoxyuridine; D-Serine; Glycerol; GSH; Guanine; Homocysteine; L-Inositol; Ornithine; PPi; XAN; 5'-Deoxyadenosine; Calomide; Cbl; Citrate; Cys-Gly; Glycolaldehyde; Maltohexaose; Methanol; N-Acetyl-D-glucosamine; Putrescine; Sorbitol; Spermidine; Taurine; Thiamin; TRHL; Oxidized glutathione; Adenine; Nicotinamide; D-Glutamate; Nitrate; N-Acetyl-D-mannosamine; Siroheme; Selenate; Menaquinone 7; 2-Demethylmenaquinone 8; Menaquinone 8; Ubiquinone-8; ABEE; Neu5Ac; Nicotinamide ribonucleotide; 1,2-Diacyl-sn-glycerol dioctadecanoyl; L-Fucose; Arabinan; Linolenate; Amylose; Linoleate; Melitose; H2O2; NO; Sulfite; N2.
Boundary reactions, boundary, leaves the system: Biomass; Butyrate; D-Lactate; Ethanol; Formate; L-Lactate; Propionate; CO2; Acetate; Succinate; H2S; Acetaldehyde; Choline; Acetoacetate; Fumarate; indol; Isovaleric acid.